One subsystem of iJN678_acetate (SBGlab/PROMICON), a genome-scale metabolic model of an organism or community that the file does not name: 12 reactions and 11 genes.
The model file names no subsystems; reactions are grouped by the subsystem or pathway that their identifiers have in BiGG, VMH, KEGG or MetaCyc, so a group may be only a fragment of its pathway.

1. 2-amino-4-hydroxy-6-hydroxymethyldihydropteridine diphosphokinase
   ATP + 2 Amino 4 hydroxy 6 hydroxymethyl 7 8 dihydropteridine → H+ + AMP + 2 Amino 4 hydroxy 6 hydroxymethyl 7 8 dihydropteridine diphosphate  (cytosol)
   Genes: SGL_RS02755

2. Dihydropteroate synthase, EC 2.5.1.15
   2 Amino 4 hydroxy 6 hydroxymethyl 7 8 dihydropteridine diphosphate + 4-Aminobenzoate → Diphosphate + Dihydropteroate  (cytosol)
   Genes: SGL_RS05470

3. Aminomethyltransferase, EC 2.1.2.10
   H+ + 5-Formyltetrahydrofolate ⇌ H2O + 5,10-Methenyltetrahydrofolate  (cytosol)
   Genes: SGL_RS12745

4. Methenyltetrahydrofolate cyclohydrolase, EC 1.5.1.15, 3.5.4.9
   H2O + 5,10-Methenyltetrahydrofolate ⇌ H+ + 10-Formyltetrahydrofolate  (cytosol)
   Genes: SGL_RS13155

5. Formyltetrahydrofolate deformylase, EC 3.5.1.10
   H2O + 10-Formyltetrahydrofolate → H+ + 5,6,7,8-Tetrahydrofolate + Formate  (cytosol)
   Genes: SGL_RS13830

6. Formate-tetrahydrofolate ligase, EC 6.3.4.3
   ATP + 5,6,7,8-Tetrahydrofolate + Formate → ADP + Phosphate + 10-Formyltetrahydrofolate  (cytosol)

7. TetrahydrofolateL glutamate gamma ligase  ADP forming, EC 6.3.2.17
   ATP + L-Glutamate + 5,6,7,8-Tetrahydrofolate ⇌ ADP + H+ + Phosphate + Tetrahydrofolyl Glu 2  (cytosol)
   Genes: SGL_RS08710

8. Glycine Cleavage System, EC 1.4.4.2, 1.8.1.4, 2.1.2.10
   NAD+ + 5,6,7,8-Tetrahydrofolate + Glycine → NADH + CO2 + Ammonium + 5,10-Methylenetetrahydrofolate  (cytosol)
   Genes: SGL_RS11955 and SGL_RS07170 and SGL_RS12745

9. 5,10-methylenetetrahydrofolate reductase (NADH), EC 1.5.1.20
   2 H+ + NADH + 5,10-Methylenetetrahydrofolate → NAD+ + 5-Methyltetrahydrofolate  (cytosol)
   Genes: SGL_RS07805

10. Methylenetetrahydrofolate dehydrogenase (NADP), EC 1.5.1.5
   NADP+ + 5,10-Methylenetetrahydrofolate → NADPH + 5,10-Methenyltetrahydrofolate  (cytosol)
   Genes: SGL_RS13155

11. Methylenetetrahydrofolate dehydrogenase  NAD, EC 1.5.1.15
   NAD+ + 5,10-Methylenetetrahydrofolate → NADH + 5,10-Methenyltetrahydrofolate  (cytosol)
   Genes: SGL_RS12965

12. Glycolaldehyde dehydrogenase, EC 1.2.1.21
   H2O + NAD+ + Glycolaldehyde → 2 H+ + NADH + Glycolate  (cytosol)
   Genes: SGL_RS15360

Genes: SGL_RS02755, SGL_RS05470, SGL_RS12745, SGL_RS13830, SGL_RS07805, SGL_RS13155, SGL_RS12965, SGL_RS08710, SGL_RS15360, SGL_RS11955, SGL_RS07170

Subsystem: Folate Metabolism